Generated by homology with MetaCyc database (JunGeng/Microbiota-D3): heterolactic fermentation
Organism: Bilophila wadsworthia ATCC 49260
9 reactions and 12 genes.

reaction | equation | compartment | EC | gene rule | PMID
glyceraldehyde-3-phosphate dehydrogenase;NAD-dependent glyceraldehyde-3-phosphate dehydrogenase;NAD+-dependent glyceraldehyde-3-phosphate dehydrogenase;glyceraldehyde 3-phosphate dehydrogenase | D-glyceraldehyde 3-phosphate + NAD+ + phosphate ⇌ 3-phospho-D-glyceroyl-phosphate + NADH + H+ | system | 1.2.1.12 | WP_009733258.1 or WP_029435861.1 | -
phosphoglycerate kinase;3-phosphoglycerate kinase | ATP + 3-phospho-D-glycerate ⇌ ADP + 3-phospho-D-glyceroyl-phosphate | system | 2.7.2.3 | WP_005026260.1 or tpiA | -
acetaldehyde dehydrogenase (acylating);acetaldehyde dehydrogenase (acetylating);acylating aldehyde dehydrogenase | acetaldehyde + CoA + NAD+ ⇌ acetyl-CoA + NADH + H+ | system | 1.2.1.10 | adhE | -
phosphate acetyltransferase;phosphotransacetylase | acetyl-CoA + phosphate ⇌ acetyl phosphate + CoA | system | 2.3.1.8 | WP_029434922.1 or WP_029436478.1 | -
6-phosphogluconolactonase | 6-phospho D-glucono-1,5-lactone + H2O → D-gluconate 6-phosphate + H+ | system | 3.1.1.31 | WP_029436629.1 | -
enolase;phosphoglycerate enolase;phosphopyruvate hydratase | 2-phospho-D-glycerate ⇌ phosphoenolpyruvate + H2O | system | 4.2.1.11 | eno | -
pyruvate kinase | ADP + phosphoenolpyruvate + H+ → ATP + pyruvate | system | 2.7.1.40 | WP_029436310.1 | -
ribulose-phosphate 3-epimerase;ribulose phosphate 3-epimerase;pentose-5-phosphate 3-epimerase | D-ribulose 5-phosphate ⇌ D-xylulose 5-phosphate | system | 5.1.3.1 | WP_005029476.1 | -
phosphohexose isomerase;phosphoglucose isomerase;glucose-6-phosphate isomerase;Glucose-6-phosphate isomerase;glucose 6-phosphate isomerase | D-glucose-6-phosphate ⇌ beta-D-fructofuranose 6-phosphate | system | 5.3.1.9 | WP_029436417.1 | -